Lipopolysaccharide biosynthesis in Waddlia chondrophila WSU 86-1044
Subsystem of KBase model GCF_000092785.1, a genome-scale metabolic model of Waddlia chondrophila WSU 86-1044. It holds 18 reactions and 9 genes.
The model file names no subsystems; reactions are grouped by the subsystem or pathway that their identifiers have in BiGG, VMH, KEGG or MetaCyc, so a group may be only a fragment of its pathway.

- H2O + Phosphoenolpyruvate + D-Arabinose5-phosphate => Phosphate + 3-Deoxy-D-manno-octulosonate8-phosphate in the cytosol. phosphoenolpyruvate:D-arabinose-5-phosphate C-(1-carboxyvinyl)transferase (phosphate-hydrolysing, 2-carboxy-2-oxoethyl-forming) (EC 2.5.1.55, 4.1.2.16), encoded by WCW_RS07465.
- H2O + 3-Deoxy-D-manno-octulosonate8-phosphate => Phosphate + KDO in the cytosol. 3-Deoxy-D-manno-octulosonate-8-phosphate 8-phosphohydrolase (EC 3.1.3.45), no gene assigned.
- CTP + KDO => PPi + H+ + CMP-KDO in the cytosol. CTP:3-deoxy-D-manno-octulosonate cytidylyltransferase (EC 2.7.7.38), encoded by WCW_RS05345.
- CMP-KDO + KDO-lipid IV(A) <=> CMP + H+ + kdo2-lipid iva in the cytosol. CMP-3-deoxy-D-manno-oct-2-ulosonate:(KDO)-lipid IVA 3-deoxy-D-manno-oct-2-ulosonate transferase (EC 2.4.99.13), encoded by WCW_RS05200.
- kdo2-lipid iva + Dodecanoyl-ACP => Lauroyl-KDO2-lipid IV(A) + ACP in the cytosol. Endotoxin Synthesis (lauroyl transferase) (EC 2.3.1.-, 2.3.1.241), no gene assigned.
- Lauroyl-KDO2-lipid IV(A) + Myristoyl-ACP => kdo2-lipid a + ACP in the cytosol. Endotoxin Synthesis (myristoyl transferase) (EC 2.3.1.-), no gene assigned.
- CMP-KDO + Lipid IV(A) <=> CMP + H+ + KDO-lipid IV(A) in the cytosol. CMP-3-deoxy-D-manno-oct-2-ulosonate:lipid IVA 3-deoxy-D-manno-oct-2-ulosonate transferase (EC 2.4.99.12), encoded by WCW_RS05200.
- UDP-N-acetylglucosamine + H+ + HMA => UDP-3-O-(beta-hydroxymyristoyl)-N-acetylglucosamine + ACP in the cytosol. (R)-3-Hydroxytetradecanoly-[acyl-carrier-protein]:UDP-N-acetyl-glucosamine 3-O-(3-hydroxytetradecanoyl)transferase (EC 2.3.1.129), encoded by WCW_RS07275.
- H2O + UDP-3-O-(beta-hydroxymyristoyl)-N-acetylglucosamine <=> Acetate + UDP-3-O-(beta-hydroxymyristoyl)-D-glucosamine in the cytosol. UDP-3-O-[(3R)-3-hydroxymyristoyl]-N-acetylglucosamine amidohydrolase (EC 3.5.1.108), encoded by WCW_RS07285.
- UDP-3-O-(beta-hydroxymyristoyl)-D-glucosamine + HMA => UDP-2,3-bis(3-hydroxytetradecanoyl)glucosamine + ACP in the cytosol. (3R)-3-hydroxymyristoyl-[acyl-carrier protein]:UDP-3-O-[(3R)-3-hydroxymyristoyl]-alpha-D-glucosamine N-acetyltransferase (EC 2.3.1.191), encoded by WCW_RS05760.
- UDP-2,3-bis(3-hydroxytetradecanoyl)glucosamine + Lipid X <=> UDP + Lipid A disaccharide in the cytosol. UDP-2,3-bis(3-hydroxytetradecanoyl)glucosamine:2,3-bis-(3-hydroxytetradecanoyl)-alpha-D-glucosaminyl-1-phosphate 2,3-bis(3-hydroxytetradecanoyl)-glucosaminyltransferase (EC 2.4.1.182), encoded by WCW_RS01970.
- ATP + Lipid A disaccharide <=> ADP + H+ + Lipid IV(A) in the cytosol. ATP:2,3,2',3'-tetrakis(3-hydroxytetradecanoyl)-D-glucosaminyl-beta-D-1,6-glucosaminyl-alpha-phosphate 4-O'-phosphotransferase (EC 2.7.1.130), encoded by WCW_RS08335.
- H2O + UDP-2,3-bis(3-hydroxytetradecanoyl)glucosamine => 2 H+ + UMP + Lipid X in the cytosol. UDP-2,3-bis[(3R)-3-hydroxymyristoyl]-alpha-D-glucosamine 2,3-bis[(3R)-3-hydroxymyristoyl]-beta-D-glucosaminyl 1-phosphate phosphohydrolase (EC 3.6.1.54), no gene assigned.
- Sedoheptulose7-phosphate => D-Glycero-D-manno-heptose7-phosphate in the cytosol. D-glycero-beta-D-manno-heptose-7-phosphate aldose-ketose-isomerase (EC 5.3.1.28), no gene assigned.
- ATP + D-Glycero-D-manno-heptose7-phosphate => ADP + H+ + D-Glycero-D-manno-heptose1-7-bisphosphate in the cytosol. ATP:D-glycero-beta-D-manno-heptose 7-phosphate 1-phosphotransferase (EC 2.7.1.167), no gene assigned.
- H2O + D-Glycero-D-manno-heptose1-7-bisphosphate => Phosphate + D-Glycero-D-manno-heptose1-phosphate in the cytosol. D-glycero-beta-D-manno-heptose 1,7-bisphosphate 7-phosphohydrolase (EC 3.1.3.82), no gene assigned.
- ATP + D-Glycero-D-manno-heptose1-phosphate => PPi + ADP-D-glycero-D-manno-heptose in the cytosol. ATP:D-glycero-beta-D-manno-heptose 1-phosphate adenylyltransferase (EC 2.7.7.70), no gene assigned.
- ADP-D-glycero-D-manno-heptose <=> ADP-L-glycero-D-manno-heptose in the cytosol. ADP-D-glycero-D-manno-heptose 6-epimerase (EC 5.1.3.20), encoded by WCW_RS03955.